Nostoc-punctiforme (paromita98/RECONSTRUCTION-OF-GENOME-SCALE-METABOLIC-MODEL): androstenedione degradation
Organism: Nostoc punctiforme
54 reactions and 2 genes.

1. Succinyl-CoA:acetyl-CoA C-acyltransferase, EC 2.3.1.16
   CoA + 3-Oxoadipyl-CoA => Acetyl-CoA + Succinyl-CoA  (cytosol)

2. acetyl-CoA:propanoyl-CoA 2-C-acetyltransferase, EC 2.3.1.16
   Acetyl-CoA + Propionyl-CoA <=> CoA + 2-Methylacetoacetyl-CoA  (cytosol)

3. butanoyl-CoA:acetyl-CoA C-butanoyltransferase, EC 2.3.1.16
   Acetyl-CoA + Butyryl-CoA <=> CoA + 3-Oxohexanoyl-CoA  (cytosol)

4. (S)-Hydroxyhexanoyl-CoA:NAD+ oxidoreductase, EC 1.1.1.35
   NAD + (S)-Hydroxyhexanoyl-CoA <=> H+ + NADH + 3-Oxohexanoyl-CoA  (cytosol)
   Genes: NC_010628_1_4313348_4312551

5. Octanoyl-CoA:acetyl-CoA C-acyltransferase, EC 2.3.1.16
   Acetyl-CoA + Octanoyl-CoA <=> CoA + 3-Oxodecanoyl-CoA  (cytosol)

6. (S)-Hydroxydecanoyl-CoA:NAD+ oxidoreductase, EC 1.1.1.35
   NAD + (S)-Hydroxydecanoyl-CoA <=> H+ + NADH + 3-Oxodecanoyl-CoA  (cytosol)
   Genes: NC_010628_1_4313348_4312551

7. myristoyl-CoA:acetylCoA C-myristoyltransferase, EC 2.3.1.16
   Acetyl-CoA + Myristoyl-CoA <=> CoA + 3-Oxopalmitoyl-CoA  (cytosol)

8. (S)-3-Hydroxyhexadecanoyl-CoA:NAD+ oxidoreductase, EC 1.1.1.35
   NAD + (S)-3-Hydroxyhexadecanoyl-CoA <=> H+ + NADH + 3-Oxopalmitoyl-CoA  (cytosol)
   Genes: NC_010628_1_4313348_4312551

9. Decanoyl-CoA:acetyl-CoA C-acyltransferase, EC 2.3.1.16
   Acetyl-CoA + Decanoyl-CoA <=> CoA + 3-Oxododecanoyl-CoA  (cytosol)

10. (S)-3-Hydroxydodecanoyl-CoA:NAD+ oxidoreductase, EC 1.1.1.35
   NAD + (S)-3-Hydroxydodecanoyl-CoA <=> H+ + NADH + 3-Oxododecanoyl-CoA  (cytosol)
   Genes: NC_010628_1_4313348_4312551

11. Hexanoyl-CoA:acetyl-CoA C-acyltransferase, EC 2.3.1.16
   Acetyl-CoA + Hexanoyl-CoA <=> CoA + 3-Oxooctanoyl-CoA  (cytosol)

12. (S)-Hydroxyoctanoyl-CoA:NAD+ oxidoreductase, EC 1.1.1.35
   NAD + (S)-Hydroxyoctanoyl-CoA <=> H+ + NADH + 3-Oxooctanoyl-CoA  (cytosol)
   Genes: NC_010628_1_4313348_4312551

13. rxn03796, EC 2.3.1.16
   CoA + Benzoyl acetyl-CoA <=> H+ + Acetyl-CoA + Benzoyl-CoA  (cytosol)

14. Acyl-CoA:acetyl-CoA C-acyltransferase, EC 2.3.1.16
   Acetyl-CoA + Acyl-CoA <=> CoA + 3-Oxoacyl-CoA  (cytosol)

15. (3S)-3-Hydroxyacyl-CoA:NAD+ oxidoreductase, EC 1.1.1.35
   NAD + (S)-3-Hydroxyacyl-CoA <=> H+ + NADH + 3-Oxoacyl-CoA  (cytosol)
   Genes: NC_010628_1_4313348_4312551

16. Lauroyl-CoA:acetyl-CoA C-acyltransferase, EC 2.3.1.16
   Acetyl-CoA + Lauroyl-CoA <=> CoA + 3-Oxotetradecanoyl-CoA  (cytosol)

17. (S)-3-Hydroxytetradecanoyl-CoA:NAD+ oxidoreductase, EC 1.1.1.35
   H+ + NADH + 3-Oxotetradecanoyl-CoA => NAD + (S)-3-Hydroxytetradecanoyl-CoA  (cytosol)
   Genes: NC_010628_1_4313348_4312551

18. rxn07681, EC 2.3.1.16
   Acetyl-CoA + OPC6-CoA <=> CoA + 3-Oxo-OPC8-CoA  (cytosol)

19. rxn07680, EC 1.1.1.35
   NAD + 3-Hydroxy-OPC8-CoA <=> H+ + NADH + 3-Oxo-OPC8-CoA  (cytosol)
   Genes: NC_010628_1_4313348_4312551

20. rxn07685, EC 2.3.1.16
   Acetyl-CoA + OPC4-CoA <=> CoA + 3-Oxo-OPC6-CoA  (cytosol)

21. rxn07684, EC 1.1.1.35
   NAD + 3-Hydroxy-OPC6-CoA <=> H+ + NADH + 3-Oxo-OPC6-CoA  (cytosol)
   Genes: NC_010628_1_4313348_4312551

22. rxn07689, EC 2.3.1.16
   Acetyl-CoA + (+)-7-Isojasmonic acid CoA <=> CoA + 3-Oxo-OPC4-CoA  (cytosol)

23. rxn07688, EC 1.1.1.35
   NAD + 3-Hydroxy-OPC4-CoA <=> H+ + NADH + 3-Oxo-OPC4-CoA  (cytosol)
   Genes: NC_010628_1_4313348_4312551

24. rxn07727, EC 2.3.1.16
   Acetyl-CoA + (4Z,7Z,10Z,13Z,16Z,19Z)-Docosahexaenoyl-CoA <=> CoA + (6Z,9Z,12Z,15Z,18Z,21Z)-3-Oxotetracosahexa-6,9,12,15,18,21-enoyl-CoA  (cytosol)

25. rxn07743, EC 2.3.1.16
   Acetyl-CoA + (4Z,7Z,10Z,13Z,16Z)-Docosapentaenoyl-CoA <=> CoA + (6Z,9Z,12Z,15Z,18Z)-3-Oxotetracosapenta-6,9,12,15,18-enoyl-CoA  (cytosol)

26. 7-methyl-3-oxo-6-octenoyl-CoA:acetyl-CoA C-acyltransferase, EC 2.3.1.16
   CoA + 7-Methyl-3-oxo-6-octenoyl-CoA <=> Acetyl-CoA + 5-Methylhex-4-enoyl-CoA  (cytosol)

27. 3-methylcrotonyl-CoA:acetyl-CoA C-acyltransferase, EC 2.3.1.16
   CoA + 5-Methyl-3-oxo-4-hexenoyl-CoA <=> H+ + Acetyl-CoA + Dimethylacryloyl-CoA  (cytosol)

28. 3beta-Hydroxyandrost-5-en-17-one:NAD+ 3-oxidoreductase/delta5-delta-4 isomerase, EC 5.3.3.1
   NAD + DHA <=> H+ + NADH + Androstenedione  (cytosol)
   Genes: NC_010628_1_8072991_8071549

29. 3beta-Hydroxyandrost-5-en-17-one:NADP+ 3-oxidoreductase, EC 5.3.3.1
   NADP + DHA <=> H+ + NADPH + Androstenedione  (cytosol)
   Genes: NC_010628_1_8072991_8071549

30. (S)-3-Hydroxybutanoyl-CoA:NAD+ oxidoreductase, EC 1.1.1.35
   NAD + (S)-3-Hydroxybutyryl-CoA <=> H+ + NADH + Acetoacetyl-CoA  (cytosol)
   Genes: NC_010628_1_4313348_4312551

31. Pregnenolone:NAD+ 3-oxidoreductase, EC 5.3.3.1
   NAD + Pregnenolone <=> H+ + NADH + Progesterone  (cytosol)
   Genes: NC_010628_1_8072991_8071549

32. Pregnenolone:NADP+ 3-oxidoreductase, EC 5.3.3.1
   NADP + Pregnenolone <=> H+ + NADPH + Progesterone  (cytosol)
   Genes: NC_010628_1_8072991_8071549

33. Testosterone delta5-delat4-isomerase, EC 5.3.3.1
   H+ + NADH + Testosterone <=> NAD + Androstenediol  (cytosol)
   Genes: NC_010628_1_8072991_8071549

34. Testosterone delta5-delat4-isomerase, EC 5.3.3.1
   H+ + NADPH + Testosterone <=> NADP + Androstenediol  (cytosol)
   Genes: NC_010628_1_8072991_8071549

35. Cortisol delta5-delat4-isomerase, EC 5.3.3.1
   H+ + NADH + Cortisol <=> NAD + 11beta,17alpha,21-Trihydroxypregnenolone  (cytosol)
   Genes: NC_010628_1_8072991_8071549

36. Cortisol delta5-delat4-isomerase, EC 5.3.3.1
   H+ + NADPH + Cortisol <=> NADP + 11beta,17alpha,21-Trihydroxypregnenolone  (cytosol)
   Genes: NC_010628_1_8072991_8071549

37. 17alpha-Hydroxypregnenolone:NAD+ 3-oxidoreductase, EC 5.3.3.1
   NAD + 17alpha-Hydroxypregnenolone <=> H+ + NADH + 17alpha-Hydroxyprogesterone  (cytosol)
   Genes: NC_010628_1_8072991_8071549

38. 17alpha-Hydroxypregnenolone:NADP+ 3-oxidoreductase, EC 5.3.3.1
   NADP + 17alpha-Hydroxypregnenolone <=> H+ + NADPH + 17alpha-Hydroxyprogesterone  (cytosol)
   Genes: NC_010628_1_8072991_8071549

39. 21-Hydroxypregnenolone:NAD+ 3-oxidoreductase, EC 5.3.3.1
   NAD + 21-Hydroxypregnenolone <=> H+ + NADH + DOC  (cytosol)
   Genes: NC_010628_1_8072991_8071549

40. 21-Hydroxypregnenolone:NADP+ 3-oxidoreductase, EC 5.3.3.1
   NADP + 21-Hydroxypregnenolone <=> H+ + NADPH + DOC  (cytosol)
   Genes: NC_010628_1_8072991_8071549

41. 16alpha-Hydroxyandrost-4-ene-3,17-dione delta5-delat4-isomerase, EC 5.3.3.1
   H+ + NADH + 4-Androsten-16alpha-ol-3,17-dione <=> NAD + 16alpha-Hydroxydehydroepiandrosterone  (cytosol)
   Genes: NC_010628_1_8072991_8071549

42. 16alpha-Hydroxyandrost-4-ene-3,17-dione delta5-delat4-isomerase, EC 5.3.3.1
   H+ + NADPH + 4-Androsten-16alpha-ol-3,17-dione <=> NADP + 16alpha-Hydroxydehydroepiandrosterone  (cytosol)
   Genes: NC_010628_1_8072991_8071549

43. 3alpha,7alpha,24-trihydroxy-5beta-cholestanoyl-CoA:NAD+ oxidoreductase, EC 1.1.1.35
   NAD + 3alpha,7alpha,24-Trihydroxy-5beta-cholestanoyl-CoA <=> H+ + NADH + 3alpha,7alpha-Dihydroxy-5beta-24-oxocholestanoyl-CoA  (cytosol)
   Genes: NC_010628_1_4313348_4312551

44. acetyl-CoA C-acyltransferase, putative / 3-ketoacyl-CoA thiolase, putative, EC 2.3.1.16
   CoA + 3alpha,7alpha-Dihydroxy-5beta-24-oxocholestanoyl-CoA => Propionyl-CoA + Chenodeoxyglycocholoyl-CoA  (cytosol)

45. 3alpha,7alpha,12alpha,24-tetrahydroxy-5beta-cholestanoyl-CoA:NAD+ oxidoreductase, EC 1.1.1.35
   NAD + 3alpha,7alpha,12alpha,24-Tetrahydroxy-5beta-cholestanoyl-CoA <=> H+ + NADH + 3alpha,7alpha,12alpha-Trihydroxy-5beta-24-oxocholestanoyl-CoA  (cytosol)
   Genes: NC_010628_1_4313348_4312551

46. 3alpha,7alpha,12alpha,24-tetrahydroxy-5beta-cholestanoyl-CoA:NAD+ oxidoreductase, EC 1.1.1.35
   NAD + (24R,25R)-3alpha,7alpha,12alpha,24-Tetrahydroxy-5beta-cholestan-26- oyl-CoA <=> H+ + NADH + 3alpha,7alpha,12alpha-Trihydroxy-5beta-24-oxocholestanoyl-CoA  (cytosol)
   Genes: NC_010628_1_4313348_4312551

47. 11-Deoxycortisol delta5-delat4-isomerase, EC 5.3.3.1
   H+ + NADH + Cortodoxone <=> NAD + 17alpha,21-Dihydroxypregnenolone  (cytosol)
   Genes: NC_010628_1_8072991_8071549

48. 11-Deoxycortisol delta5-delat4-isomerase, EC 5.3.3.1
   H+ + NADPH + Cortodoxone <=> NADP + 17alpha,21-Dihydroxypregnenolone  (cytosol)
   Genes: NC_010628_1_8072991_8071549

49. (3S)-3-Hydroxyacyl-CoA:NAD+ oxidoreductase, EC 1.1.1.35
   NAD + (Hydroxymethylphenyl)succinyl-CoA <=> H+ + NADH + Benzoylsuccinyl-CoA  (cytosol)
   Genes: NC_010628_1_4313348_4312551

50. (S)-3-hydroxyacyl-CoA:NAD+ oxidoreductase, EC 1.1.1.35
   H+ + NADH + 3-Oxoadipyl-CoA => NAD + (3S)-3-Hydroxyadipyl-CoA  (cytosol)
   Genes: NC_010628_1_4313348_4312551

51. 3-hydroxy-5-methylhex-4-enoyl-CoA:NAD+ oxidoreductase, EC 1.1.1.35
   NAD + 3-Hydroxy-5-methylhex-4-enoyl-CoA <=> H+ + NADH + 5-Methyl-3-oxo-4-hexenoyl-CoA  (cytosol)
   Genes: NC_010628_1_4313348_4312551

52. 3-hydroxyacyl-CoA dehydrogenase (3-oxooctadecanoyl-CoA), EC 1.1.1.35
   NAD + (S)-3-Hydroxyoctadecanoyl-CoA => H+ + NADH + 3-Oxostearoyl-CoA  (cytosol)
   Genes: NC_010628_1_4313348_4312551

53. 3-ketoacyl-CoA thiolase, EC 2.3.1.16
   CoA + 3-Oxostearoyl-CoA => H+ + Acetyl-CoA + Palmitoyl-CoA  (cytosol)

54. 3-Hydroxy-2-methylpropanoate:NAD+ oxidoreductase, EC 1.1.1.35
   NAD + (2R)-3-hydroxy-2-methylpropanoate <=> H+ + NADH + (2S)-2-methyl-3-oxopropanoate  (cytosol)
   Genes: NC_010628_1_4313348_4312551